TCA Cycle (PW270676)

Organism: Klebsiella electrica
Category: Metabolic
Propagated by homology from PW270807

Summary:
The citric acid cycle (also named tricarboxylic acid (TCA) cycle or the Krebs cycle), is a collection of 9 enzyme-catalyzed chemical reactions that occur in all living cells undergoing aerobic respiration. The citric acid cycle itself was officially identified in 1937 by Hans Adolf Krebs, who received the Nobel Prize for this discovery in 1953. In eukaryotes, the citric acid cycle occurs in the mitochondria. In prokaryotes, the TCA cycle occurs in the cytoplasm. The TCA cycle starts with acetyl-CoA, which is the “fuel†for the entire cycle. This important molecule comes from the breakdown of glycogen (a stored form of glucose), fats, and many amino acids. At beginning, acetyl-CoA first transfers its 2-carbon acetyl group to the 4-carbon acceptor compound called oxaloacetate to form the 6-carbon compound (citrate) for which the cycle is named. The resulting citrate will have numbers of chemical transformations, whereby it loses one carboxyl group (leading to the 5-carbon compound called alpha-ketoglutarate) and then a second carboxyl group (leading to the 4-carbon compound called succinate). Succinate molecule is further oxidized to fumarate, then malate and finally oxaloacetate. The regeneration of the 4-carbon oxaloacetate, allows the TCA cycle to continue. Oxidation step generates energy that is transferring energy-rich electrons for NAD+ to form NADH in TCA cycle. Each acetyl group will generate 3 NADH in TCA cycle.